# Cardiolipin Biosynthesis CL(18:0/18:2(9Z,12Z)/18:4(6Z,9Z,12Z,15Z)/16:0) (SMP0290074)

Organism: Mus musculus
Category: Metabolite Pathway / Metabolic

## Summary
Cardiolipin (CL) is an important component of the inner mitochondrial membrane where it constitutes about 20% of the total lipid composition. It is essential for the optimal function of numerous enzymes that are involved in mitochondrial energy metabolism (Wikipedia). Cardiolipin biosynthesis occurs mainly in the mitochondria, but there also exists an alternative synthesis route for CDP-diacylglycerol that takes place in the endoplasmic reticulum. This second route may supplement this pathway. All membrane-localized enzymes are coloured dark green in the image. First, dihydroxyacetone phosphate (or glycerone phosphate) from glycolysis is used by the cytosolic enzyme glycerol-3-phosphate dehydrogenase [NAD(+)] to synthesize sn-glycerol 3-phosphate. Second, the mitochondrial outer membrane enzyme glycerol-3-phosphate acyltransferase esterifies an acyl-group to the sn-1 position of sn-glycerol 3-phosphate to form 1-acyl-sn-glycerol 3-phosphate (lysophosphatidic acid or LPA). Third, the enzyme 1-acyl-sn-glycerol-3-phosphate acyltransferase converts LPA into phosphatidic acid (PA or 1,2-diacyl-sn-glycerol 3-phosphate) by esterifying an acyl-group to the sn-2 position of the glycerol backbone. PA is then transferred to the inner mitochondrial membrane to continue cardiolipin synthesis. Fourth, magnesium-dependent phosphatidate cytidylyltransferase catalyzes the conversion of PA into CDP-diacylglycerol. Fifth, CDP-diacylglycerol--glycerol-3-phosphate 3-phosphatidyltransferase synthesizes phosphatidylglycerophosphate (PGP). Sixth, phosphatidylglycerophosphatase and protein-tyrosine phosphatase dephosphorylates PGP to form phosphatidylglycerol (PG). Last, cardiolipin synthase catalyzes the synthesis of cardiolipin by transferring a phosphatidyl group from a second CDP-diacylglycerol to PG. It requires a divalent metal cation cofactor.

## References
PMID 3027100, PMID 3755721, PMID 3015943, PMID 1721057, PMID 16682971, PMID 16141072